Pyrimidine metabolism in Lactobacillus crispatus
Subsystem of Lactobacillus crispatus strain 240_LCRI (Tjmoutinho/Lactobacillus), a genome-scale metabolic model of Lactobacillus crispatus. It holds 41 reactions and 35 genes.
The model file names no subsystems; reactions are grouped by the subsystem or pathway that their identifiers have in BiGG, VMH, KEGG or MetaCyc, so a group may be only a fragment of its pathway.

- ATP + CMP + H+ <-> ADP + CDP in the cytosol. ATP:CMP phosphotransferase (EC 2.7.4.14, 2.7.4.25), encoded by 47770_._25_._peg_._459.
- CDP + trdrd -> H2O + dCDP + trdox in the cytosol. 2'-Deoxycytidine diphosphate:oxidized-thioredoxin 2'-oxidoreductase (EC 1.17.4.1), encoded by (47770_._25_._peg_._148 or 47770_._25_._peg_._345) and 47770_._25_._peg_._344 and 47770_._25_._peg_._346.
- ATP + H+ + dCMP <-> ADP + dCDP in the cytosol. ATP:dCMP phosphotransferase (EC 2.7.4.14, 2.7.4.25), encoded by 47770_._25_._peg_._459.
- NADPH + H+ + trdox <-> NADP + trdrd in the cytosol. NADPH:oxidized-thioredoxin oxidoreductase (EC 1.6.4.5, 1.8.1.9), encoded by 47770_._25_._peg_._51 or 47770_._25_._peg_._919.
- CTP + trdrd -> H2O + dCTP + trdox in the cytosol. 2'-Deoxyuridine 5'-triphosphate:oxydized-thioredoxin 2'-oxidoreductase (EC 1.17.4.2), encoded by 47770_._25_._peg_._108.
- UTP + trdrd -> H2O + dUTP + trdox in the cytosol. 2'-Deoxyuridine 5'-triphosphate:oxydized-thioredoxin 2'-oxidoreductase (EC 1.17.4.2), encoded by 47770_._25_._peg_._108.
- H2O + dUTP -> PPi + 2 H+ + dUMP in the cytosol. dUTP nucleotidohydrolase (EC 3.6.1.19, 3.6.1.23), encoded by 47770_._25_._peg_._778.
- ATP + Deoxyuridine <-> ADP + H+ + dUMP in the cytosol. ATP:deoxyuridine 5'-phosphotransferase (EC 2.7.1.21), encoded by 47770_._25_._peg_._1182.
- ATP + H+ + dUMP <-> ADP + dUDP in the cytosol. ATP:dUMP phosphotransferase (EC 2.7.4.4, 2.7.4.9), encoded by 47770_._25_._peg_._591.
- H2O + dUMP -> Phosphate + Deoxyuridine in the cytosol. 2'-Deoxyuridine 5'-monophosphate phosphohydrolase (EC 3.1.3.5), encoded by 47770_._25_._peg_._1366.
- 5-10-Methylenetetrahydrofolate + dUMP -> dTMP + Dihydrofolate in the cytosol. 5,10-Methylenetetrahydrofolate:dUMP C-methyltransferase (EC 2.1.1.45), encoded by 47770_._25_._peg_._519.
- H2O + dTMP -> Phosphate + Thymidine in the cytosol. Thymidylate 5'-phosphohydrolase (EC 3.1.3.35, 3.1.3.5), encoded by 47770_._25_._peg_._1366.
- ATP + Thymidine <-> ADP + H+ + dTMP in the cytosol. ATP:thymidine 5'-phosphotransferase (EC 2.7.1.21), encoded by 47770_._25_._peg_._1182.
- ATP + H+ + dTMP <-> ADP + dTDP in the cytosol. ATP:dTMP phosphotransferase (EC 2.7.4.12, 2.7.4.13, 2.7.4.9), encoded by 47770_._25_._peg_._741.
- UDP + trdrd -> H2O + dUDP + trdox in the cytosol. 2'-Deoxyuridine 5'-diphosphate:oxidized-thioredoxin 2'-oxidoreductase (EC 1.17.4.1), encoded by (47770_._25_._peg_._148 or 47770_._25_._peg_._345) and 47770_._25_._peg_._344 and 47770_._25_._peg_._346.
- H2O + dCMP -> Phosphate + Deoxycytidine in the cytosol. 2'-Deoxycytidine 5'-monophosphate phosphohydrolase (EC 3.1.3.-, 3.1.3.5), encoded by 47770_._25_._peg_._1366.
- H2O + H+ + Deoxycytidine -> NH3 + Deoxyuridine in the cytosol. Deoxycytidine aminohydrolase (EC 3.5.4.14, 3.5.4.5), encoded by 47770_._25_._peg_._598.
- H2O + H+ + dCMP -> NH3 + dUMP in the cytosol. dCMP aminohydrolase (EC 3.5.4.12), encoded by 47770_._25_._peg_._908.
- PRPP + Orotate -> PPi + H+ + Orotidylic acid in the cytosol. Orotidine-5'-phosphate:diphosphate phospho-alpha-D-ribosyl-transferase (EC 2.4.2.10), encoded by 47770_._25_._peg_._1339.
- H+ + Orotidylic acid -> CO2 + UMP in the cytosol. orotidine-5'-phosphate carboxy-lyase (UMP-forming) (EC 4.1.1.23), encoded by 47770_._25_._peg_._1340.
- H2O + UMP -> Phosphate + Uridine in the cytosol. Uridine 5'-monophosphate phosphohydrolase (EC 3.1.3.5), encoded by 47770_._25_._peg_._1366.
- Phosphate + Uridine <-> Uracil + Ribose 1-phosphate in the cytosol. Uridine:phosphate alpha-D-ribosyltransferase (EC 2.4.2.2, 2.4.2.3), encoded by 47770_._25_._peg_._1391.
- Uracil + ribose-5-phosphate -> H2O + Pseudouridine 5'-phosphate in the cytosol. uracil hydro-lyase (adding D-ribose 5-phosphate;pseudouridine-5'-phosphate-forming) (EC 3.2.-.-, 4.2.1.70), encoded by 47770_._25_._peg_._1210 and 47770_._25_._peg_._1420 and 47770_._25_._peg_._462.
- Uracil + PRPP -> PPi + H+ + UMP in the cytosol. UMP:diphosphate phospho-alpha-D-ribosyltransferase (EC 2.4.2.9), encoded by (47770_._25_._peg_._1342 or 47770_._25_._peg_._1347) and 47770_._25_._peg_._1186.
- GTP + Uridine <-> GDP + H+ + UMP in the cytosol. GTP:uridine 5'-phosphotransferase (EC 2.7.1.48), encoded by 47770_._25_._peg_._686.
- ATP + H+ + UMP <-> ADP + UDP in the cytosol. ATP:UMP phosphotransferase (EC 2.7.4.14, 2.7.4.22, 2.7.4.4), encoded by 47770_._25_._peg_._802 or 47770_._25_._peg_._591.
- ATP + Uridine <-> ADP + H+ + UMP in the cytosol. ATP:uridine 5'-phosphotransferase (EC 2.7.1.48), encoded by 47770_._25_._peg_._686.
- ITP + Uridine <-> H+ + IDP + UMP in the cytosol. ITP:uridine 5'-phosphotransferase (EC 2.7.1.48), encoded by 47770_._25_._peg_._686.
- ITP + Cytidine <-> CMP + H+ + IDP in the cytosol. ITP:cytidine 5'-phosphotransferase (EC 2.7.1.48), encoded by 47770_._25_._peg_._459.
- H2O + S-Dihydroorotate <-> H+ + N-Carbamoyl-L-aspartate in the cytosol. (S)-Dihydroorotate amidohydrolase (EC 3.5.2.3), encoded by 47770_._25_._peg_._1344.
- H2O + 2',3'-Cyclic CMP -> H+ + 3'-CMP in the cytosol. 2',3'-Cyclic CMP 3'-nucleotidohydrolase (EC 3.1.4.16), encoded by 47770_._25_._peg_._473.
- H2O + CMP -> Phosphate + Cytidine in the cytosol. Cytidine-5'-monophosphate phosphohydrolase (EC 3.1.3.5, 3.1.3.91), encoded by 47770_._25_._peg_._1366.
- GTP + Cytidine <-> GDP + CMP + H+ in the cytosol. GTP:cytidine 5'-phosphotransferase (EC 2.7.1.-, 2.7.1.48), encoded by 47770_._25_._peg_._686.
- ATP + Cytidine <-> ADP + CMP + H+ in the cytosol. ATP:cytidine 5'-phosphotransferase (EC 2.7.1.-, 2.7.1.213, 2.7.1.48), encoded by 47770_._25_._peg_._686.
- UTP + Cytidine <-> UDP + CMP + H+ in the cytosol. UTP:cytidine 5'-phosphotransferase (EC 2.7.1.48), encoded by 47770_._25_._peg_._686.
- H2O + H+ + Cytidine -> NH3 + Uridine in the cytosol. Cytidine aminohydrolase (EC 3.5.4.5), encoded by 47770_._25_._peg_._598.
- H2O + 2',3'-Cyclic UMP -> H+ + 3'-UMP in the cytosol. 2',3'-Cyclic UMP 3'-nucleotidohydrolase (EC 3.1.4.16), encoded by 47770_._25_._peg_._473.
- H2O + ATP + L-Glutamine + UTP -> ADP + Phosphate + L-Glutamate + CTP + 2 H+ in the cytosol. UTP:L-glutamine amido-ligase (ADP-forming) (EC 6.3.4.2), encoded by 47770_._25_._peg_._884.
- ATP + NH3 + UTP <-> ADP + Phosphate + CTP + 2 H+ in the cytosol. UTP:ammonia ligase(ADP-forming) (EC 6.3.4.2), encoded by 47770_._25_._peg_._884.
- H2O + 2 ATP + L-Glutamine + H2CO3 -> 2 ADP + Phosphate + L-Glutamate + 2 H+ + Carbamoylphosphate in the cytosol. hydrogen-carbonate:L-glutamine amido-ligase (ADP-forming, carbamate-phosphorylating) (EC 6.3.5.5), encoded by (47770_._25_._peg_._1345 or 47770_._25_._peg_._1421) and (47770_._25_._peg_._1346 or 47770_._25_._peg_._1422).
- L-Aspartate + Carbamoylphosphate -> Phosphate + H+ + N-Carbamoyl-L-aspartate in the cytosol. Carbamoyl-phosphate:L-aspartate carbamoyltransferase (EC 2.1.3.2), encoded by 47770_._25_._peg_._1343.

Genes: 47770_._25_._peg_._459, 47770_._25_._peg_._1366, 47770_._25_._peg_._108, 47770_._25_._peg_._1340, 47770_._25_._peg_._908, 47770_._25_._peg_._1339, 47770_._25_._peg_._1344, 47770_._25_._peg_._686, 47770_._25_._peg_._473, 47770_._25_._peg_._1182, 47770_._25_._peg_._1210, 47770_._25_._peg_._1420, 47770_._25_._peg_._462, 47770_._25_._peg_._1342, 47770_._25_._peg_._1347, 47770_._25_._peg_._1186, 47770_._25_._peg_._884, 47770_._25_._peg_._1343, 47770_._25_._peg_._1345, 47770_._25_._peg_._1421, 47770_._25_._peg_._1346, 47770_._25_._peg_._1422, 47770_._25_._peg_._1391, 47770_._25_._peg_._591, 47770_._25_._peg_._598, 47770_._25_._peg_._148, 47770_._25_._peg_._345, 47770_._25_._peg_._344, 47770_._25_._peg_._346, 47770_._25_._peg_._802, 47770_._25_._peg_._778, 47770_._25_._peg_._741, 47770_._25_._peg_._51, 47770_._25_._peg_._919, 47770_._25_._peg_._519